AGORA2 Escherichia coli 5905: Transport, periplasmatic (part 3 of 6)
Organism: Escherichia coli 5905
1143 reactions.

- cerivastatin-M23-glucuronide [periplasm] + proton [periplasm] => cerivastatin-M23-glucuronide [cytosol] + proton [cytosol]. Glucuronate transport in via proton symport cerivastatin-M23-glucuronide, periplasmatic, no gene assigned.
- Cyanate [extracellular space] <=> Cyanate [periplasm]. Cyanate diffusion extracellular to periplasm, no gene assigned.
- Cyanate [periplasm] + proton [periplasm] => Cyanate [cytosol] + proton [cytosol]. Cyanate transport via proton symport, periplasmatic, no gene assigned.
- Cytidine [extracellular space] <=> Cytidine [periplasm]. Cytidine diffusion extracellular to periplasm, no gene assigned.
- Cytidine [periplasm] + proton [periplasm] => Cytidine [cytosol] + proton [cytosol]. cytidine transport in via proton symport, periplasmatic, no gene assigned.
- Cytidine [periplasm] + Sodium [periplasm] => Cytidine [cytosol] + Sodium [cytosol]. Cytidine Transport in via Sodium Symport, periplasmatic, no gene assigned.
- Clonazepam [extracellular space] <=> Clonazepam [periplasm]. Clonazepam diffusion extracellular to periplasm, no gene assigned.
- Deaminated Amiodarone Glucuronide (M14) [extracellular space] <=> Deaminated Amiodarone Glucuronide (M14) [periplasm]. Deaminated Amiodarone Glucuronide (M14) diffusion extracellular to periplasm, no gene assigned.
- Deaminated Amiodarone Glucuronide (M14) [periplasm] + proton [periplasm] => Deaminated Amiodarone Glucuronide (M14) [cytosol] + proton [cytosol]. Glucuronate transport in via proton symport Deaminated Amiodarone Glucuronide (M14), periplasmatic, no gene assigned.
- Deaminated Amiodarone (M5) [cytosol] => Deaminated Amiodarone (M5) [periplasm]. beta-glucuronidase reaction product export Deaminated Amiodarone (M5), periplasmatic, no gene assigned.
- Deaminated Amiodarone (M5) [extracellular space] <=> Deaminated Amiodarone (M5) [periplasm]. Deaminated Amiodarone (M5) diffusion extracellular to periplasm, no gene assigned.
- 2-deoxyadenosine [extracellular space] <=> 2-deoxyadenosine [periplasm]. 2-deoxyadenosine diffusion extracellular to periplasm, no gene assigned.
- 2-deoxyadenosine [periplasm] + proton [periplasm] <=> 2-deoxyadenosine [cytosol] + proton [cytosol]. deoxyadenosine transport in via proton symport reversible, periplasmatic, no gene assigned.
- Diclofenac Acyl Glucuronide [extracellular space] <=> Diclofenac Acyl Glucuronide [periplasm]. Diclofenac Acyl Glucuronide diffusion extracellular to periplasm, no gene assigned.
- Diclofenac Acyl Glucuronide [periplasm] + proton [periplasm] => Diclofenac Acyl Glucuronide [cytosol] + proton [cytosol]. Glucuronate transport in via proton symport Diclofenac Acyl Glucuronide, periplasmatic, no gene assigned.
- Diclofenac [cytosol] => Diclofenac [periplasm]. beta-glucuronidase reaction product export Diclofenac, periplasmatic, no gene assigned.
- Diclofenac [extracellular space] <=> Diclofenac [periplasm]. Diclofenac diffusion extracellular to periplasm, no gene assigned.
- deoxycholic acid [extracellular space] <=> deoxycholic acid [periplasm]. deoxycholic acid diffusion extracellular to periplasm, no gene assigned.
- Deoxycytidine [extracellular space] <=> Deoxycytidine [periplasm]. Deoxycytidine diffusion extracellular to periplasm, no gene assigned.
- Deoxycytidine [periplasm] + proton [periplasm] <=> Deoxycytidine [cytosol] + proton [cytosol]. deoxycytidine transport in via proton symport reversible, periplasmatic, no gene assigned.
- Di-N-Desethylamiodarone Glucuronide Conjugate (DDEA_Glc) [extracellular space] <=> Di-N-Desethylamiodarone Glucuronide Conjugate (DDEA_Glc) [periplasm]. Di-N-Desethylamiodarone Glucuronide Conjugate (DDEA_Glc)  diffusion extracellular to periplasm, no gene assigned.
- Di-N-Desethylamiodarone Glucuronide Conjugate (DDEA_Glc) [periplasm] + proton [periplasm] => Di-N-Desethylamiodarone Glucuronide Conjugate (DDEA_Glc) [cytosol] + proton [cytosol]. Glucuronate transport in via proton symport Di-N-Desethylamiodarone Glucuronide Conjugate (DDEA_Glc), periplasmatic, no gene assigned.
- Di-N-Desethylamiodarone (DDEA) [cytosol] => Di-N-Desethylamiodarone (DDEA) [periplasm]. beta-glucuronidase reaction product export Di-N-Desethylamiodarone (DDEA), periplasmatic, no gene assigned.
- Di-N-Desethylamiodarone (DDEA) [extracellular space] <=> Di-N-Desethylamiodarone (DDEA) [periplasm]. Di-N-Desethylamiodarone (DDEA)  diffusion extracellular to periplasm, no gene assigned.
- Desmethylastemozole Glucuronide [extracellular space] <=> Desmethylastemozole Glucuronide [periplasm]. Desmethylastemozole Glucuronide diffusion extracellular to periplasm, no gene assigned.
- Desmethylastemozole Glucuronide [periplasm] + proton [periplasm] => Desmethylastemozole Glucuronide [cytosol] + proton [cytosol]. Glucuronate transport in via proton symport Desmethylastemozole Glucuronide, periplasmatic, no gene assigned.
- Desmethylastemizole [cytosol] => Desmethylastemizole [periplasm]. beta-glucuronidase reaction product export Desmethylastemizole, periplasmatic, no gene assigned.
- Desmethylastemizole [extracellular space] <=> Desmethylastemizole [periplasm]. Desmethylastemizole diffusion extracellular to periplasm, no gene assigned.
- Gemcitabine [extracellular space] <=> Gemcitabine [periplasm]. Gemcitabine diffusion extracellular to periplasm, no gene assigned.
- Gemcitabine + Water + proton => 2,2-Difluorodeoxyuridine + Ammonium in the periplasm. Cytidine Deaminase (Gemcitabine), periplasmatic, no gene assigned.
- 2,2-Difluorodeoxyuridine [extracellular space] <=> 2,2-Difluorodeoxyuridine [periplasm]. 2,2-Difluorodeoxyuridine diffusion extracellular to periplasm, no gene assigned.
- glycochenodeoxycholate [extracellular space] <=> glycochenodeoxycholate [periplasm]. glycochenodeoxycholate diffusion extracellular to periplasm, no gene assigned.
- Deoxyguanosine [extracellular space] <=> Deoxyguanosine [periplasm]. Deoxyguanosine diffusion extracellular to periplasm, no gene assigned.
- Deoxyguanosine [periplasm] + proton [periplasm] => Deoxyguanosine [cytosol] + proton [cytosol]. deoxyguanosine transport in via proton symport, periplasmatic, no gene assigned.
- 2,3-dihydroxicinnamic acid [extracellular space] <=> 2,3-dihydroxicinnamic acid [periplasm]. 2,3-dihydroxicinnamic acid diffusion extracellular to periplasm, no gene assigned.
- 2,3-dihydroxicinnamic acid [periplasm] + proton [periplasm] <=> 2,3-dihydroxicinnamic acid [cytosol] + proton [cytosol]. 2,3-dihydroxicinnamic acid transport in via proton symport reversible, periplasmatic, no gene assigned.
- 3-(2,3-Dihydroxyphenyl)propanoate [extracellular space] <=> 3-(2,3-Dihydroxyphenyl)propanoate [periplasm]. 3-(2,3-Dihydroxyphenyl)propanoate diffusion extracellular to periplasm, no gene assigned.
- 3-(2,3-Dihydroxyphenyl)propanoate [periplasm] + proton [periplasm] <=> 3-(2,3-Dihydroxyphenyl)propanoate [cytosol] + proton [cytosol]. 3-(2,3-Dihydroxyphenyl)propanoate transport in via proton symport reversible, periplasmatic, no gene assigned.
- Digoxin 16-Glucuronide [extracellular space] <=> Digoxin 16-Glucuronide [periplasm]. Digoxin 16-Glucuronide diffusion extracellular to periplasm, no gene assigned.
- Digoxin 16-Glucuronide [periplasm] + proton [periplasm] => Digoxin 16-Glucuronide [cytosol] + proton [cytosol]. Glucuronate transport in via proton symport Digoxin 16-Glucuronide, periplasmatic, no gene assigned.
- Digoxin [cytosol] => Digoxin [periplasm]. beta-glucuronidase reaction product export Digoxin, periplasmatic, no gene assigned.
- Digoxin [extracellular space] <=> Digoxin [periplasm]. Digoxin diffusion extracellular to periplasm, no gene assigned.
- Deoxyinosine [extracellular space] <=> Deoxyinosine [periplasm]. Deoxyinosine diffusion extracellular to periplasm, no gene assigned.
- Deoxyinosine [periplasm] + proton [periplasm] => Deoxyinosine [cytosol] + proton [cytosol]. deoxyinosine transport in via proton symport, periplasmatic, no gene assigned.
- Deleobuvir Glucuronide [extracellular space] <=> Deleobuvir Glucuronide [periplasm]. Deleobuvir Glucuronide diffusion extracellular to periplasm, no gene assigned.
- Deleobuvir Glucuronide [periplasm] + proton [periplasm] => Deleobuvir Glucuronide [cytosol] + proton [cytosol]. Glucuronate transport in via proton symport Deleobuvir Glucuronide, periplasmatic, no gene assigned.
- Deleobuvir [cytosol] => Deleobuvir [periplasm]. beta-glucuronidase reaction product export Deleobuvir, periplasmatic, no gene assigned.
- Deleobuvir [extracellular space] <=> Deleobuvir [periplasm]. Deleobuvir diffusion extracellular to periplasm, no gene assigned.
- Dimethylamine [extracellular space] <=> Dimethylamine [periplasm]. Dimethylamine diffusion extracellular to periplasm, no gene assigned.
- Dimethylamine [periplasm] + proton [periplasm] <=> Dimethylamine [cytosol] + proton [cytosol]. Dimethylamine transport via proton symport, reversible, periplasmatic, no gene assigned.
- Dimethyl sulfoxide [extracellular space] <=> Dimethyl sulfoxide [periplasm]. Dimethyl sulfoxide diffusion extracellular to periplasm, no gene assigned.
- Dimethyl sulfide [extracellular space] <=> Dimethyl sulfide [periplasm]. Dimethyl sulfide diffusion extracellular to periplasm, no gene assigned.
- 5-O-Desmethyl Donepezil [cytosol] => 5-O-Desmethyl Donepezil [periplasm]. beta-glucuronidase reaction product export 5-O-Desmethyl Donepezil, periplasmatic, no gene assigned.
- 5-O-Desmethyl Donepezil [extracellular space] <=> 5-O-Desmethyl Donepezil [periplasm]. 5-O-Desmethyl Donepezil diffusion extracellular to periplasm, no gene assigned.
- 6-O-Desmethyldonepezil [cytosol] => 6-O-Desmethyldonepezil [periplasm]. beta-glucuronidase reaction product export 6-O-Desmethyldonepezil, periplasmatic, no gene assigned.
- 6-O-Desmethyldonepezil [extracellular space] <=> 6-O-Desmethyldonepezil [periplasm]. 6-O-Desmethyldonepezil diffusion extracellular to periplasm, no gene assigned.
- Donepezil Metabolite M11 [extracellular space] <=> Donepezil Metabolite M11 [periplasm]. Donepezil Metabolite M11 diffusion extracellular to periplasm, no gene assigned.
- Donepezil Metabolite M11 [periplasm] + proton [periplasm] => Donepezil Metabolite M11 [cytosol] + proton [cytosol]. Glucuronate transport in via proton symport Donepezil Metabolite M11, periplasmatic, no gene assigned.
- Donepezil Metabolite M12 [extracellular space] <=> Donepezil Metabolite M12 [periplasm]. Donepezil Metabolite M12 diffusion extracellular to periplasm, no gene assigned.
- Donepezil Metabolite M12 [periplasm] + proton [periplasm] => Donepezil Metabolite M12 [cytosol] + proton [cytosol]. Glucuronate transport in via proton symport Donepezil Metabolite M12, periplasmatic, no gene assigned.
- Donepezil Metabolite M13 [extracellular space] <=> Donepezil Metabolite M13 [periplasm]. Donepezil Metabolite M13 diffusion extracellular to periplasm, no gene assigned.
- Donepezil Metabolite M13 [periplasm] + proton [periplasm] => Donepezil Metabolite M13 [cytosol] + proton [cytosol]. Glucuronate transport in via proton symport Donepezil Metabolite M13, periplasmatic, no gene assigned.
- Donepezil Metabolite M14 [extracellular space] <=> Donepezil Metabolite M14 [periplasm]. Donepezil Metabolite M14 diffusion extracellular to periplasm, no gene assigned.
- Donepezil Metabolite M14 [periplasm] + proton [periplasm] => Donepezil Metabolite M14 [cytosol] + proton [cytosol]. Glucuronate transport in via proton symport Donepezil Metabolite M14, periplasmatic, no gene assigned.
- Donepezil Metabolite M9 [cytosol] => Donepezil Metabolite M9 [periplasm]. beta-glucuronidase reaction product export Donepezil Metabolite M9, periplasmatic, no gene assigned.
- Donepezil Metabolite M9 [extracellular space] <=> Donepezil Metabolite M9 [periplasm]. Donepezil Metabolite M9 diffusion extracellular to periplasm, no gene assigned.
- Etravarine Dihydroxylated Glucuronide [extracellular space] <=> Etravarine Dihydroxylated Glucuronide [periplasm]. Etravarine Dihydroxylated Glucuronide diffusion extracellular to periplasm, no gene assigned.
- Etravarine Dihydroxylated Glucuronide [periplasm] + proton [periplasm] => Etravarine Dihydroxylated Glucuronide [cytosol] + proton [cytosol]. Glucuronate transport in via proton symport Etravarine Dihydroxylated Glucuronide, periplasmatic, no gene assigned.
- Etravarine Dihydroxylated (M4, M5, M6) [cytosol] => Etravarine Dihydroxylated (M4, M5, M6) [periplasm]. beta-glucuronidase reaction product export Etravarine Dihydroxylated (M4  M5  M6), periplasmatic, no gene assigned.
- Etravarine Dihydroxylated (M4, M5, M6) [extracellular space] <=> Etravarine Dihydroxylated (M4, M5, M6) [periplasm]. Etravarine Dihydroxylated (M4, M5, M6) diffusion extracellular to periplasm, no gene assigned.
- Dihydroxyvoriconazole Glucuronide [extracellular space] <=> Dihydroxyvoriconazole Glucuronide [periplasm]. Dihydroxyvoriconazole Glucuronide diffusion extracellular to periplasm, no gene assigned.
- Dihydroxyvoriconazole Glucuronide [periplasm] + proton [periplasm] => Dihydroxyvoriconazole Glucuronide [cytosol] + proton [cytosol]. Glucuronate transport in via proton symport Dihydroxyvoriconazole Glucuronide, periplasmatic, no gene assigned.
- Dihydroxyvoriconazole [cytosol] => Dihydroxyvoriconazole [periplasm]. beta-glucuronidase reaction product export Dihydroxyvoriconazole, periplasmatic, no gene assigned.
- Dihydroxyvoriconazole [extracellular space] <=> Dihydroxyvoriconazole [periplasm]. Dihydroxyvoriconazole diffusion extracellular to periplasm, no gene assigned.
- 2-deoxy-D-ribose [extracellular space] <=> 2-deoxy-D-ribose [periplasm]. 2-deoxy-D-ribose diffusion extracellular to periplasm, no gene assigned.
- ATP [cytosol] + 2-deoxy-D-ribose [periplasm] + Water [cytosol] => ADP [cytosol] + 2-deoxy-D-ribose [cytosol] + proton [cytosol] + hydrogenphosphate [cytosol]. Deoxyribose transport via ABC system, periplasmatic, no gene assigned.
- Deoxyuridine [extracellular space] <=> Deoxyuridine [periplasm]. Deoxyuridine diffusion extracellular to periplasm, no gene assigned.
- Deoxyuridine [periplasm] + proton [periplasm] => Deoxyuridine [cytosol] + proton [cytosol]. deoxyuridine transport in via proton symport, periplasmatic, no gene assigned.
- Dextrorphan O-Glucuronide [extracellular space] <=> Dextrorphan O-Glucuronide [periplasm]. Dextrorphan O-Glucuronide diffusion extracellular to periplasm, no gene assigned.
- Dextrorphan O-Glucuronide [periplasm] + proton [periplasm] => Dextrorphan O-Glucuronide [cytosol] + proton [cytosol]. Glucuronate transport in via proton symport Dextrorphan O-Glucuronide, periplasmatic, no gene assigned.
- Dextrorphan [cytosol] => Dextrorphan [periplasm]. beta-glucuronidase reaction product export Dextrorphan, periplasmatic, no gene assigned.
- Dextrorphan [extracellular space] <=> Dextrorphan [periplasm]. Dextrorphan diffusion extracellular to periplasm, no gene assigned.
- Efavirenz Glucuronide [extracellular space] <=> Efavirenz Glucuronide [periplasm]. Efavirenz Glucuronide diffusion extracellular to periplasm, no gene assigned.
- Efavirenz Glucuronide [periplasm] + proton [periplasm] => Efavirenz Glucuronide [cytosol] + proton [cytosol]. Glucuronate transport in via proton symport Efavirenz Glucuronide, periplasmatic, no gene assigned.
- Efavirenz [cytosol] => Efavirenz [periplasm]. beta-glucuronidase reaction product export Efavirenz, periplasmatic, no gene assigned.
- Efavirenz [extracellular space] <=> Efavirenz [periplasm]. Efavirenz diffusion extracellular to periplasm, no gene assigned.
- Eltrombopag Glucuronide (M2) [extracellular space] <=> Eltrombopag Glucuronide (M2) [periplasm]. Eltrombopag Glucuronide (M2) diffusion extracellular to periplasm, no gene assigned.
- Eltrombopag Glucuronide (M2) [periplasm] + proton [periplasm] => Eltrombopag Glucuronide (M2) [cytosol] + proton [cytosol]. Glucuronate transport in via proton symport Eltrombopag Glucuronide (M2), periplasmatic, no gene assigned.
- Eltrombopag M3 (Glucuronide Conjugate) [extracellular space] <=> Eltrombopag M3 (Glucuronide Conjugate) [periplasm]. Eltrombopag M3 (Glucuronide Conjugate) diffusion extracellular to periplasm, no gene assigned.
- Eltrombopag M3 (Glucuronide Conjugate) [periplasm] + proton [periplasm] => Eltrombopag M3 (Glucuronide Conjugate) [cytosol] + proton [cytosol]. Glucuronate transport in via proton symport Eltrombopag M3 (Glucuronide Conjugate), periplasmatic, no gene assigned.
- Eltrombopag M4 (Glucuronide Conjugate) [extracellular space] <=> Eltrombopag M4 (Glucuronide Conjugate) [periplasm]. Eltrombopag M4 (Glucuronide Conjugate) diffusion extracellular to periplasm, no gene assigned.
- Eltrombopag M4 (Glucuronide Conjugate) [periplasm] + proton [periplasm] => Eltrombopag M4 (Glucuronide Conjugate) [cytosol] + proton [cytosol]. Glucuronate transport in via proton symport Eltrombopag M4 (Glucuronide Conjugate), periplasmatic, no gene assigned.
- Eltrombopag [cytosol] => Eltrombopag [periplasm]. beta-glucuronidase reaction product export Eltrombopag, periplasmatic, no gene assigned.
- Eltrombopag [extracellular space] <=> Eltrombopag [periplasm]. Eltrombopag diffusion extracellular to periplasm, no gene assigned.
- 17beta-estradiol 3-glucosiduronic acid [extracellular space] <=> 17beta-estradiol 3-glucosiduronic acid [periplasm]. 17beta-estradiol 3-glucosiduronic acid diffusion extracellular to periplasm, no gene assigned.
- 17beta-estradiol 3-glucosiduronic acid [periplasm] + proton [periplasm] => 17beta-estradiol 3-glucosiduronic acid [cytosol] + proton [cytosol]. Glucuronate transport in via proton symport estradiol-17-glucuronide, periplasmatic, no gene assigned.
- Estradiol c [cytosol] => Estradiol c [periplasm]. beta-glucuronidase reaction product export estradiol, periplasmatic, no gene assigned.
- Estradiol c [extracellular space] <=> Estradiol c [periplasm]. estradiol diffusion extracellular to periplasm, no gene assigned.
- 16-Glucuronide-estriol [extracellular space] <=> 16-Glucuronide-estriol [periplasm]. 16-Glucuronide-estriol diffusion extracellular to periplasm, no gene assigned.
- 16-Glucuronide-estriol [periplasm] + proton [periplasm] => 16-Glucuronide-estriol [cytosol] + proton [cytosol]. Glucuronate transport in via proton symport estriol-16-glucuronide, periplasmatic, no gene assigned.
- Estriol c [cytosol] => Estriol c [periplasm]. beta-glucuronidase reaction product export estriol, periplasmatic, no gene assigned.
- Estriol c [extracellular space] <=> Estriol c [periplasm]. estriol diffusion extracellular to periplasm, no gene assigned.
- estrone 3-glucosiduronic acid [extracellular space] <=> estrone 3-glucosiduronic acid [periplasm]. estrone 3-glucosiduronic acid diffusion extracellular to periplasm, no gene assigned.
- estrone 3-glucosiduronic acid [periplasm] + proton [periplasm] => estrone 3-glucosiduronic acid [cytosol] + proton [cytosol]. Glucuronate transport in via proton symport Estrone-3-glucuronide, periplasmatic, no gene assigned.
- Estrone cytosol [extracellular space] <=> Estrone cytosol [periplasm]. estrone diffusion extracellular to periplasm, no gene assigned.
- Estrone cytosol [cytosol] => Estrone cytosol [periplasm]. beta-glucuronidase reaction product export estrone, periplasmatic, no gene assigned.
- Ethanolamine [extracellular space] <=> Ethanolamine [periplasm]. etha[c] diffusion extracellular to periplasm, no gene assigned.
- Ethanolamine [periplasm] + proton [periplasm] => Ethanolamine [cytosol] + proton [cytosol]. Ethanolamine transport in via proton symport, periplasmatic, no gene assigned.
- ethanesulfonate [extracellular space] <=> ethanesulfonate [periplasm]. ethanesulfonate diffusion extracellular to periplasm, no gene assigned.
- ATP [cytosol] + ethanesulfonate [periplasm] + Water [cytosol] => ADP [cytosol] + ethanesulfonate [cytosol] + proton [cytosol] + hydrogenphosphate [cytosol]. ethanesulfonate transport via ABC system, periplasmatic, no gene assigned.
- Ethanol [extracellular space] <=> Ethanol [periplasm]. ethanol diffusion extracellular to periplasm, no gene assigned.
- Ethanol [periplasm] + proton [periplasm] <=> Ethanol [cytosol] + proton [cytosol]. ethanol reversible transport via proton symport, periplasmatic, no gene assigned.
- Ezetimibe Glucuronide [extracellular space] <=> Ezetimibe Glucuronide [periplasm]. Ezetimibe Glucuronide diffusion extracellular to periplasm, no gene assigned.
- Ezetimibe Glucuronide [periplasm] + proton [periplasm] => Ezetimibe Glucuronide [cytosol] + proton [cytosol]. Glucuronate transport in via proton symport Ezetimibe Glucuronide, periplasmatic, no gene assigned.
- Ezetimibe [cytosol] => Ezetimibe [periplasm]. beta-glucuronidase reaction product export Ezetimibe, periplasmatic, no gene assigned.
- Ezetimibe [extracellular space] <=> Ezetimibe [periplasm]. Ezetimibe diffusion extracellular to periplasm, no gene assigned.
- formaldehyde [extracellular space] <=> formaldehyde [periplasm]. formaldehyde diffusion extracellular to periplasm, no gene assigned.
- formaldehyde [periplasm] <=> formaldehyde [cytosol]. Free Diffusion, periplasmatic, no gene assigned.
- 5-Fluorocytosine [extracellular space] <=> 5-Fluorocytosine [periplasm]. 5-Fluorocytosine diffusion extracellular to periplasm, no gene assigned.
- 5-Fluorocytosine [periplasm] <=> 5-Fluorocytosine [cytosol]. 5-fluorocytosine transport via Faciliated Diffusion, periplasmatic, no gene assigned.
- Fe2+ [extracellular space] <=> Fe2+ [periplasm]. Fe2+ diffusion extracellular to periplasm, no gene assigned.
- ATP [cytosol] + Fe2+ [periplasm] + Water [cytosol] => ADP [cytosol] + Fe2+ [cytosol] + proton [cytosol] + hydrogenphosphate [cytosol]. iron (II) transport via ABC system, periplasmatic, no gene assigned.
- Fe3+ [extracellular space] <=> Fe3+ [periplasm]. Fe3+ diffusion extracellular to periplasm, no gene assigned.
- ATP [cytosol] + Fe3+ [periplasm] + Water [cytosol] => ADP [cytosol] + Fe3+ [cytosol] + proton [cytosol] + hydrogenphosphate [cytosol]. iron (III) transport via ABC system, periplasmatic (EC 3.6.3.30), no gene assigned.
- Fe3+ [periplasm] => Fe3+ [cytosol]. iron III transport, periplasmatic, no gene assigned.
- Ferrichrome [extracellular space] <=> Ferrichrome [periplasm]. Ferrichrome diffusion extracellular to periplasm, no gene assigned.
- ATP [cytosol] + Ferrichrome [periplasm] + Water [cytosol] => ADP [cytosol] + Ferrichrome [cytosol] + proton [cytosol] + hydrogenphosphate [cytosol]. Ferrichrome transport via ABC module, periplasmatic (EC 3.6.3.34), no gene assigned.
- Folate [cytosol] => Folate [periplasm]. Folate secretion, periplasmatic, no gene assigned.
- Folate [extracellular space] <=> Folate [periplasm]. Folate diffusion extracellular to periplasm, no gene assigned.
- Formate [extracellular space] <=> Formate [periplasm]. Formate diffusion extracellular to periplasm, no gene assigned.
- Formate [periplasm] + proton [periplasm] <=> Formate [cytosol] + proton [cytosol]. formate transport in via proton symport, periplasmatic, no gene assigned.
- D-Fructuronate [extracellular space] <=> D-Fructuronate [periplasm]. D-Fructuronate diffusion extracellular to periplasm, no gene assigned.
- D-Fructuronate [periplasm] + proton [periplasm] <=> D-Fructuronate [cytosol] + proton [cytosol]. D-fructuronate transport via proton symport, reversible, periplasmatic, no gene assigned.
- D-Fructose [extracellular space] <=> D-Fructose [periplasm]. D-Fructose diffusion extracellular to periplasm, no gene assigned.
- D-Fructose [periplasm] + Phosphoenolpyruvate [cytosol] => D-Fructose 1-phosphate [cytosol] + Pyruvate [cytosol]. D-fructose transport via PEP:Pyr PTS, periplasmatic, no gene assigned.
- L-Fucose 1-phosphate [extracellular space] <=> L-Fucose 1-phosphate [periplasm]. L-Fucose 1-phosphate diffusion extracellular to periplasm, no gene assigned.
- L-Fucose 1-phosphate [periplasm] + 2 hydrogenphosphate [cytosol] <=> L-Fucose 1-phosphate [cytosol] + 2 hydrogenphosphate [periplasm]. Fucose 1-phosphate transport via phosphate antiport, periplasmatic, no gene assigned.
- Fumarate [extracellular space] <=> Fumarate [periplasm]. Fumarate diffusion extracellular to periplasm, no gene assigned.
- Fumarate [periplasm] + 2 proton [periplasm] => Fumarate [cytosol] + 2 proton [cytosol]. Fumarate transport via proton symport (2 H), periplasmatic, no gene assigned.
- Fumarate [cytosol] <=> Fumarate [periplasm]. Fumarate transport via diffusion, periplasmatic, no gene assigned.
- Fumarate [periplasm] + proton [periplasm] => Fumarate [cytosol] + proton [cytosol]. fumarate irreversible transport via symport, periplasmatic, no gene assigned.
- fluvstatin-glucuronide [extracellular space] <=> fluvstatin-glucuronide [periplasm]. fluvstatin-glucuronide diffusion extracellular to periplasm, no gene assigned.
- fluvstatin-glucuronide [periplasm] + proton [periplasm] => fluvstatin-glucuronide [cytosol] + proton [cytosol]. Glucuronate transport in via proton symport fluvstatin-glucuronide, periplasmatic, no gene assigned.
- des-isopropyl-dihydro-fluvastatin-tetranor-glucuronide [extracellular space] <=> des-isopropyl-dihydro-fluvastatin-tetranor-glucuronide [periplasm]. des-isopropyl-dihydro-fluvastatin-tetranor-glucuronide diffusion extracellular to periplasm, no gene assigned.
- des-isopropyl-dihydro-fluvastatin-tetranor-glucuronide [periplasm] + proton [periplasm] => des-isopropyl-dihydro-fluvastatin-tetranor-glucuronide [cytosol] + proton [cytosol]. Glucuronate transport in via proton symport des-isopropyl-dihydro-fluvastatin-tetranor-glucuronide, periplasmatic, no gene assigned.
- des-isopropyl-dihydro-fluvastatin-tetranor [cytosol] => des-isopropyl-dihydro-fluvastatin-tetranor [periplasm]. beta-glucuronidase reaction product export des-isopropyl-dihydro-fluvastatin-tetranor, periplasmatic, no gene assigned.
- des-isopropyl-dihydro-fluvastatin-tetranor [extracellular space] <=> des-isopropyl-dihydro-fluvastatin-tetranor [periplasm]. des-isopropyl-dihydro-fluvastatin-tetranor diffusion extracellular to periplasm, no gene assigned.
- fluvastatin [cytosol] => fluvastatin [periplasm]. beta-glucuronidase reaction product export fluvastatin, periplasmatic, no gene assigned.
- fluvastatin [extracellular space] <=> fluvastatin [periplasm]. fluvastatin diffusion extracellular to periplasm, no gene assigned.
- D-Glucose 6-phosphate [extracellular space] <=> D-Glucose 6-phosphate [periplasm]. D-Glucose 6-phosphate diffusion extracellular to periplasm, no gene assigned.
- D-Glucose 6-phosphate [periplasm] + 2 hydrogenphosphate [cytosol] => D-Glucose 6-phosphate [cytosol] + 2 hydrogenphosphate [periplasm]. Glucose-6-phosphate transport via phosphate antiport, periplasmatic, no gene assigned.
- D-Galactonate [extracellular space] <=> D-Galactonate [periplasm]. D-Galactonate diffusion extracellular to periplasm, no gene assigned.
- D-Galactonate [periplasm] + proton [periplasm] <=> D-Galactonate [cytosol] + proton [cytosol]. D-galactonate transport via proton symport, reversible, periplasmatic, no gene assigned.
- D-Galactarate [extracellular space] <=> D-Galactarate [periplasm]. D-Galactarate diffusion extracellular to periplasm, no gene assigned.
- D-Galactarate [periplasm] + proton [periplasm] <=> D-Galactarate [cytosol] + proton [cytosol]. galactarate transport in via proton symport, periplasmatic, no gene assigned.
- galactitol [extracellular space] <=> galactitol [periplasm]. galactitol diffusion extracellular to periplasm, no gene assigned.
- galactitol [periplasm] + Phosphoenolpyruvate [cytosol] => Galactitol 1-phosphate [cytosol] + Pyruvate [cytosol]. Galactitol transport via PEP:Pyr PTS, periplasmatic, no gene assigned.
- D-Galacturonate [cytosol] + proton [cytosol] <=> D-Galacturonate [periplasm] + proton [periplasm]. galacturonate transport in via proton symport, periplasmatic, no gene assigned.
- D-Galacturonate [extracellular space] <=> D-Galacturonate [periplasm]. D-Galacturonate diffusion extracellular to periplasm, no gene assigned.
- D-Galactose [extracellular space] <=> D-Galactose [periplasm]. D-Galactose diffusion extracellular to periplasm, no gene assigned.
- ATP [cytosol] + D-Galactose [periplasm] + Water [cytosol] => ADP [cytosol] + D-Galactose [cytosol] + proton [cytosol] + hydrogenphosphate [cytosol]. D-galactose transport via ABC system, periplasmatic (EC 3.6.3.17), no gene assigned.
- D-Galactose [periplasm] <=> D-Galactose [cytosol]. Galactose Transport (Uniport), periplasmatic, no gene assigned.
- D-Galactose [periplasm] + 2 proton [periplasm] => D-Galactose [cytosol] + 2 proton [cytosol]. D-Galactose Transport via Proton Symport, periplasmatic, no gene assigned.
- D-Glucosamine [extracellular space] <=> D-Glucosamine [periplasm]. D-Glucosamine diffusion extracellular to periplasm, no gene assigned.
- D-Glucosamine [periplasm] + Phosphoenolpyruvate [cytosol] => D-Glucosamine 6-phosphate [cytosol] + Pyruvate [cytosol]. D-glucosamine transport via PEP:Pyr PTS, periplasmatic, no gene assigned.
- gamma-butyrobetaine [cytosol] => gamma-butyrobetaine [periplasm]. gamma-butyrobetaine transport, periplasmatic, no gene assigned.
- glycocholate [extracellular space] <=> glycocholate [periplasm]. Glycocholate diffusion extracellular to periplasm, no gene assigned.
- glucuronide-conjugate of 3-methoxy-acetaminophen [extracellular space] <=> glucuronide-conjugate of 3-methoxy-acetaminophen [periplasm]. glucuronide-conjugate of 3-methoxy-acetaminophen diffusion extracellular to periplasm, no gene assigned.
- glucuronide-conjugate of 3-methoxy-acetaminophen [periplasm] + proton [periplasm] => glucuronide-conjugate of 3-methoxy-acetaminophen [cytosol] + proton [cytosol]. Glucuronate transport in via proton symport glucuronide-conjugate of 3-methoxy-acetaminophen, periplasmatic, no gene assigned.
- D-gluconate [extracellular space] <=> D-gluconate [periplasm]. D-gluconate diffusion extracellular to periplasm, no gene assigned.
- D-gluconate [periplasm] + proton [periplasm] <=> D-gluconate [cytosol] + proton [cytosol]. D-gluconate transport via proton symport, reversible, periplasmatic, no gene assigned.
- D-glucarate(2-) [extracellular space] <=> D-glucarate(2-) [periplasm]. D-glucarate(2-) diffusion extracellular to periplasm, no gene assigned.
- D-glucarate(2-) [periplasm] + proton [periplasm] <=> D-glucarate(2-) [cytosol] + proton [cytosol]. glucarate transport in via proton symport, periplasmatic, no gene assigned.
- D-glucuronate [extracellular space] <=> D-glucuronate [periplasm]. D-glucuronate diffusion extracellular to periplasm, no gene assigned.
- D-glucuronate [periplasm] + proton [periplasm] <=> D-glucuronate [cytosol] + proton [cytosol]. glucuronate transport in via proton symport, periplasmatic, no gene assigned.
- D-glucose [extracellular space] <=> D-glucose [periplasm]. D-glucose diffusion extracellular to periplasm, no gene assigned.
- ATP [cytosol] + D-glucose [periplasm] + Water [cytosol] => ADP [cytosol] + D-glucose [cytosol] + proton [cytosol] + hydrogenphosphate [cytosol]. D-glucose transport via ABC system, periplasmatic (EC 3.6.3.17), no gene assigned.
- D-glucose [periplasm] + Phosphoenolpyruvate [cytosol] => D-Glucose 6-phosphate [cytosol] + Pyruvate [cytosol]. D-glucose transport via PEP:Pyr PTS, periplasmatic, no gene assigned.
- L-glutamine [extracellular space] <=> L-glutamine [periplasm]. L-glutamine diffusion extracellular to periplasm, no gene assigned.
- ATP [cytosol] + L-glutamine [periplasm] + Water [cytosol] => ADP [cytosol] + L-glutamine [cytosol] + proton [cytosol] + hydrogenphosphate [cytosol]. L-glutamine transport via ABC system, periplasmatic (EC 3.6.3.21), no gene assigned.
- L-glutamine [periplasm] + proton [periplasm] <=> L-glutamine [cytosol] + proton [cytosol]. L-glutamine reversible transport via proton symport, periplasmatic, no gene assigned.
- Galantamine Glucuronide [extracellular space] <=> Galantamine Glucuronide [periplasm]. Galantamine Glucuronide diffusion extracellular to periplasm, no gene assigned.
- Galantamine Glucuronide [periplasm] + proton [periplasm] => Galantamine Glucuronide [cytosol] + proton [cytosol]. Glucuronate transport in via proton symport Galantamine Glucuronide, periplasmatic, no gene assigned.
- Galantamine [cytosol] => Galantamine [periplasm]. beta-glucuronidase reaction product export Galantamine, periplasmatic, no gene assigned.
- Galantamine [extracellular space] <=> Galantamine [periplasm]. Galantamine diffusion extracellular to periplasm, no gene assigned.
- L-glutamate [extracellular space] <=> L-glutamate [periplasm]. L-glutamate diffusion extracellular to periplasm, no gene assigned.
- ATP [cytosol] + L-glutamate [periplasm] + Water [cytosol] => ADP [cytosol] + L-glutamate [cytosol] + proton [cytosol] + hydrogenphosphate [cytosol]. L-glutamate transport via ABC system, periplasmatic (EC 3.6.3.21), no gene assigned.
- L-glutamate [periplasm] + proton [periplasm] => L-glutamate [cytosol] + proton [cytosol]. L-glutamate transport in via proton symport, periplasmatic, no gene assigned.
- L-glutamate [periplasm] + Sodium [periplasm] => L-glutamate [cytosol] + Sodium [cytosol]. Major Facilitator (Mfs) Tcdb:2.A.18.6.3, periplasmatic, no gene assigned.
- Glycyl-L-asparagine [extracellular space] <=> Glycyl-L-asparagine [periplasm]. Glycyl-L-asparagine diffusion extracellular to periplasm, no gene assigned.
- ATP [cytosol] + Glycyl-L-asparagine [periplasm] + Water [cytosol] => ADP [cytosol] + Glycyl-L-asparagine [cytosol] + proton [cytosol] + hydrogenphosphate [cytosol]. Glycyl-L-asparagine transport via ABC system, periplasmatic, no gene assigned.
- Glycyl-L-aspartate [extracellular space] <=> Glycyl-L-aspartate [periplasm]. Glycyl-L-aspartate diffusion extracellular to periplasm, no gene assigned.
- ATP [cytosol] + Glycyl-L-aspartate [periplasm] + Water [cytosol] => ADP [cytosol] + Glycyl-L-aspartate [cytosol] + proton [cytosol] + hydrogenphosphate [cytosol]. Glycyl-L-aspartate transport via ABC system, periplasmatic, no gene assigned.
- glycine betaine [extracellular space] <=> glycine betaine [periplasm]. glycine betaine diffusion extracellular to periplasm, no gene assigned.
- ATP [cytosol] + glycine betaine [periplasm] + Water [cytosol] => ADP [cytosol] + glycine betaine [cytosol] + proton [cytosol] + hydrogenphosphate [cytosol]. Glycine betaine transport via ABC system, periplasmatic, no gene assigned.